beta-Alanine metabolism in Pseudomonas putida ND6
Subsystem of Path2Models BMID000000142059, a genome-scale metabolic model of Pseudomonas putida ND6. It holds 10 reactions and 16 genes.
The model assigns no subsystems; reactions are grouped by the KEGG pathway of their KEGG reaction, so a group may be only a fragment of its pathway. Arrows are two-way because the pipeline did not curate directions.

1. 5,6-Dihydrouracil amidohydrolase, EC 3.5.2.2
   H2O + 5,6-dihydrouracil <=> H(+) + N-carbamoyl-beta-alaninate  (intracellular)
   Genes: YSA_08712

2. 4-aminobutanal:NAD+ 1-oxidoreductase, EC 1.2.1.-, 1.2.1.19, 1.2.1.3
   H2O + 4-ammoniobutanal + NAD(+) <=> 2 H(+) + NADH(2-) + 4-aminobutanoate  (intracellular)
   Genes: YSA_04677 or YSA_00712 or YSA_02685 or YSA_04641 or YSA_09693

3. 3-Oxopropanoate:NAD+ oxidoreductase (decarboxylating, CoA-acetylating), EC 1.2.1.-, 1.2.1.18, 1.2.1.27
   CoA + 3-oxopropanoate + NAD(+) <=> NADH(2-) + CO(2) + acetyl-CoA(4-)  (intracellular)
   Genes: YSA_03271 or YSA_06220

4. 3-Oxopropanoate:NADP+ oxidoreductase (decarboxylating, CoA-acetylating), EC 1.2.1.-, 1.2.1.18
   CO(2) + acetyl-CoA(4-) + NADPH <=> CoA + 3-oxopropanoate + NADP(+)  (intracellular)
   Genes: YSA_03271 or YSA_06220

5. L-Alanine:3-oxopropanoate aminotransferase, EC 2.6.1.18
   3-oxopropanoate + L-alanine zwitterion <=> beta-alanine zwitterion + pyruvate  (intracellular)
   Genes: YSA_06218

6. (R)-Pantoate:beta-alanine ligase (AMP-forming), EC 6.3.2.1
   H(+) + diphosphate(3-) + AMP + (R)-pantothenate <=> beta-alanine zwitterion + ATP + (R)-pantoate  (intracellular)
   Genes: YSA_03361

7. 3-aminopropanal:NAD+ oxidoreductase, EC 1.2.1.-, 1.2.1.19, 1.2.1.3, 1.2.1.5, 1.2.1.8
   H2O + 3-ammoniopropanal + NAD(+) <=> 2 H(+) + NADH(2-) + beta-alanine zwitterion  (intracellular)
   Genes: YSA_04641 or YSA_09693

8. beta-alanine:2-oxoglutarate aminotransferase, EC 2.6.1.19, 2.6.1.55
   3-oxopropanoate + L-glutamate <=> beta-alanine zwitterion + 2-oxoglutarate  (intracellular)
   Genes: YSA_06218

9. 3-Hydroxypropionyl-CoA hydro-lyase, EC 4.2.1.116, 4.2.1.17
   H2O + acryloyl-CoA(4-) <=> 3-hydroxypropanoyl-CoA(4-)  (intracellular)
   Genes: YSA_01349 or YSA_01503 or YSA_02060 or YSA_08722 or YSA_10797

10. primary-amine oxidase, EC 1.4.3.21, 1.4.3.22, 1.4.3.6
   H2O + propane-1,3-diamine + dioxygen <=> NH4(+) + hydrogen peroxide + 3-ammoniopropanal  (intracellular)
   Genes: YSA_08839